# Metabolic pathways - Richelia sinica (part 4 of 7)
KEGG pathway rsin01100
Organism: Richelia sinica (Prokaryotes > Bacteria > Cyanobacteriota > Richelia)
The steps and any description are KEGG's general ones. This genome's genes are matched to them by orthology.
Only part of this genome's gene assignments is listed here.

Cobalamin biosynthesis, aerobic, uroporphyrinogen III => precorrin 2 => cobyrinate a,c-diamide (module M00925, partly present):
(8) Precorrin 6Y <=> Precorrin 8X. 2 S-Adenosyl-L-methionine + Precorrin 6Y <=> 2 S-Adenosyl-L-homocysteine + Precorrin 8X + CO2 (R05149, EC 2.1.1.132). Catalysed by precorrin-6B C5,15-methyltransferase / cobalt-precorrin-6B C5,C15-methyltransferase: B6N60_02397.
(9) Precorrin 8X <=> Hydrogenobyrinate (R05177, EC 5.4.99.61). Catalysed by precorrin-8X/cobalt-precorrin-8 methylmutase: B6N60_01031, B6N60_03064, B6N60_03126.
(10) Hydrogenobyrinate <=> Hydrogenobyrinate a,c diamide. Hydrogenobyrinate + 2 L-Glutamine + 2 ATP + 2 H2O <=> Hydrogenobyrinate a,c diamide + 2 Orthophosphate + 2 L-Glutamate + 2 ADP (R05224, EC 6.3.5.9). Catalysed by cobyrinic acid a,c-diamide synthase: B6N60_03859.
(11) Hydrogenobyrinate a,c diamide <=> Cob(II)yrinate a,c diamide. Hydrogenobyrinate a,c diamide + Cobalt ion + ATP + H2O <=> Cob(II)yrinate a,c diamide + Orthophosphate + ADP + H+ (R05227, EC 6.6.1.2). Catalysed by cobaltochelatase CobN: B6N60_04106.

Riboflavin biosynthesis, plants and bacteria, GTP => riboflavin/FMN/FAD (module M00125, partly present):
(1) GTP <=> 2,5-Diamino-6-(5-phospho-D-ribosylamino)pyrimidin-4(3H)-one. GTP + 4 H2O <=> Formate + 2,5-Diamino-6-(5-phospho-D-ribosylamino)pyrimidin-4(3H)-one + 2 Orthophosphate (R00425, EC 3.5.4.25). Catalysed by 3,4-dihydroxy 2-butanone 4-phosphate synthase / GTP cyclohydrolase II: B6N60_00254.
(2) 2,5-Diamino-6-(5-phospho-D-ribosylamino)pyrimidin-4(3H)-one <=> 5-Amino-6-(5'-phosphoribosylamino)uracil. 2,5-Diamino-6-(5-phospho-D-ribosylamino)pyrimidin-4(3H)-one + H2O <=> 5-Amino-6-(5'-phosphoribosylamino)uracil + Ammonia (R03459, EC 3.5.4.26). Catalysed by diaminohydroxyphosphoribosylaminopyrimidine deaminase / 5-amino-6-(5-phosphoribosylamino)uracil reductase: B6N60_02408.
(3) 5-Amino-6-(5'-phosphoribosylamino)uracil <=> 5-Amino-6-(5'-phospho-D-ribitylamino)uracil. 5-Amino-6-(5'-phospho-D-ribitylamino)uracil + NADP+ <=> 5-Amino-6-(5'-phosphoribosylamino)uracil + NADPH + H+ (R03458, EC 1.1.1.193). Catalysed by diaminohydroxyphosphoribosylaminopyrimidine deaminase / 5-amino-6-(5-phosphoribosylamino)uracil reductase: B6N60_02408.
(4) 5-Amino-6-(5'-phospho-D-ribitylamino)uracil <=> 5-Amino-6-(1-D-ribitylamino)uracil. Reaction R07280.
(5) New starting compound: D-Ribulose 5-phosphate <=> L-3,4-Dihydroxybutan-2-one 4-phosphate. D-Ribulose 5-phosphate <=> L-3,4-Dihydroxybutan-2-one 4-phosphate + Formate (R07281, EC 4.1.99.12). Catalysed by 3,4-dihydroxy 2-butanone 4-phosphate synthase / GTP cyclohydrolase II: B6N60_00254.
(6) 5-Amino-6-(1-D-ribitylamino)uracil + L-3,4-Dihydroxybutan-2-one 4-phosphate <=> 6,7-Dimethyl-8-(D-ribityl)lumazine. 5-Amino-6-(1-D-ribitylamino)uracil + L-3,4-Dihydroxybutan-2-one 4-phosphate <=> 6,7-Dimethyl-8-(D-ribityl)lumazine + 2 H2O + Orthophosphate (R04457, EC 2.5.1.78). Catalysed by 6,7-dimethyl-8-ribityllumazine synthase: B6N60_00700.
(7) 6,7-Dimethyl-8-(D-ribityl)lumazine <=> Riboflavin. 2 6,7-Dimethyl-8-(D-ribityl)lumazine <=> Riboflavin + 5-Amino-6-(1-D-ribitylamino)uracil (R00066, EC 2.5.1.9). Catalysed by riboflavin synthase: B6N60_01168.
(8) Riboflavin <=> FMN. ATP + Riboflavin <=> ADP + FMN (R00549, EC 2.7.1.26). Catalysed by riboflavin kinase / FMN adenylyltransferase: B6N60_00191.
(9) FMN <=> FAD. ATP + FMN <=> Diphosphate + FAD (R00161, EC 2.7.7.2). Catalysed by riboflavin kinase / FMN adenylyltransferase: B6N60_00191.

Methionine salvage pathway (module M00034, partly present):
(1) L-Methionine <=> S-Adenosyl-L-methionine. Reaction R00177 (B6N60_03941), as in step 1 of module M00035.
(2) S-Adenosyl-L-methionine <=> S-Adenosylmethioninamine. Reaction R00178 (B6N60_00635), as in step 3 of module M00133.
(3) S-Adenosylmethioninamine <=> 5'-Methylthioadenosine. Reaction R01920 (B6N60_00632), as in step 4 of module M00133.
(4) 5'-Methylthioadenosine <=> 5-Methylthio-D-ribose. Reaction R01401.
(5) 5-Methylthio-D-ribose <=> S-Methyl-5-thio-D-ribose 1-phosphate. Reaction R04143.
  Alternative to steps 4-5: 5'-Methylthioadenosine <=> S-Methyl-5-thio-D-ribose 1-phosphate. 5'-Methylthioadenosine + Orthophosphate <=> Adenine + S-Methyl-5-thio-D-ribose 1-phosphate (R01402, EC 2.4.2.28). Catalysed by 5'-methylthioadenosine phosphorylase: B6N60_00244; purine-nucleoside/S-methyl-5'-thioadenosine phosphorylase / adenosine deaminase: B6N60_01172.
(6) S-Methyl-5-thio-D-ribose 1-phosphate <=> S-Methyl-5-thio-D-ribulose 1-phosphate (R04420, EC 5.3.1.23). Catalysed by methylthioribose-1-phosphate isomerase: B6N60_03689.
(7) S-Methyl-5-thio-D-ribulose 1-phosphate <=> 2,3-Diketo-5-methylthiopentyl-1-phosphate. S-Methyl-5-thio-D-ribulose 1-phosphate <=> 2,3-Diketo-5-methylthiopentyl-1-phosphate + H2O (R07392, EC 4.2.1.109). Catalysed by methylthioribulose-1-phosphate dehydratase: B6N60_02905.
(8) 2,3-Diketo-5-methylthiopentyl-1-phosphate <=> 2-Hydroxy-3-keto-5-methylthiopentenyl-1-phosphate. Reaction R07393.
(9) 2-Hydroxy-3-keto-5-methylthiopentenyl-1-phosphate <=> 1,2-Dihydroxy-5-(methylthio)pent-1-en-3-one. 2-Hydroxy-3-keto-5-methylthiopentenyl-1-phosphate + H2O <=> 1,2-Dihydroxy-5-(methylthio)pent-1-en-3-one + Orthophosphate (R07394, EC 3.1.3.87). Catalysed by 2-hydroxy-3-keto-5-methylthiopentenyl-1-phosphate phosphatase: B6N60_02906.
(10) 1,2-Dihydroxy-5-(methylthio)pent-1-en-3-one <=> 4-Methylthio-2-oxobutanoic acid. 1,2-Dihydroxy-5-(methylthio)pent-1-en-3-one + Oxygen <=> 4-Methylthio-2-oxobutanoic acid + Formate (R07364, EC 1.13.11.54). Catalysed by 1,2-dihydroxy-3-keto-5-methylthiopentene dioxygenase: B6N60_02681, B6N60_02907.
(11) 4-Methylthio-2-oxobutanoic acid => L-Methionine. Reaction R07396 or R12507.

Cobalamin biosynthesis, cobyrinate a,c-diamide => cobalamin (module M00122, partly present):
(1) Cob(II)yrinate a,c diamide <=> Adenosyl cobyrinate a,c diamide. 2 ATP + 2 Cob(II)yrinate a,c diamide + [Reduced NADPH---hemoprotein reductase] <=> 2 Triphosphate + 2 Adenosyl cobyrinate a,c diamide + [Oxidized NADPH---hemoprotein reductase] (R12184, EC 2.5.1.17). Catalysed by cob(I)alamin adenosyltransferase: B6N60_03443; cob(I)alamin adenosyltransferase: B6N60_01623, B6N60_03638.
(2) Adenosyl cobyrinate a,c diamide <=> Adenosyl cobyrinate hexaamide. Adenosyl cobyrinate a,c diamide + 4 L-Glutamine + 4 ATP + 4 H2O <=> Adenosyl cobyrinate hexaamide + 4 L-Glutamate + 4 Orthophosphate + 4 ADP (R05225, EC 6.3.5.10). Catalysed by adenosylcobyric acid synthase: B6N60_00356.
(3) Adenosyl cobyrinate hexaamide <=> Adenosyl cobinamide. ATP + Adenosyl cobyrinate hexaamide + (R)-1-Aminopropan-2-ol <=> ADP + Orthophosphate + Adenosyl cobinamide (R07302, EC 6.3.1.10). Catalysed by adenosylcobinamide-phosphate synthase: B6N60_00518.
(4) Adenosyl cobinamide <=> Adenosyl cobinamide phosphate. Adenosyl cobinamide + ATP <=> Adenosyl cobinamide phosphate + ADP (R05221, EC 2.7.1.156). Catalysed by adenosylcobinamide kinase / adenosylcobinamide-phosphate guanylyltransferase: B6N60_04363. Alternatively: Adenosyl cobinamide + GTP <=> Adenosyl cobinamide phosphate + GDP (R06558, EC 2.7.1.156). Catalysed by adenosylcobinamide kinase / adenosylcobinamide-phosphate guanylyltransferase: B6N60_04363.
  Alternative to steps 3-4: Adenosyl cobyrinate hexaamide <=> Adenosyl cobinamide phosphate. Adenosyl cobyrinate hexaamide + D-1-Aminopropan-2-ol O-phosphate + ATP <=> Adenosyl cobinamide phosphate + ADP + Orthophosphate (R06529, EC 6.3.1.10). Catalysed by adenosylcobinamide-phosphate synthase: B6N60_00518.
(5) Adenosyl cobinamide phosphate <=> Adenosine-GDP-cobinamide. Adenosyl cobinamide phosphate + GTP <=> Adenosine-GDP-cobinamide + Diphosphate (R05222, EC 2.7.7.62). Catalysed by adenosylcobinamide kinase / adenosylcobinamide-phosphate guanylyltransferase: B6N60_04363.
(6) New starting compound: Dimethylbenzimidazole <=> N1-(5-Phospho-alpha-D-ribosyl)-5,6-dimethylbenzimidazole. Reaction R04148.
(7) N1-(5-Phospho-alpha-D-ribosyl)-5,6-dimethylbenzimidazole <=> alpha-Ribazole. Reaction R04594.
(8) Adenosine-GDP-cobinamide + alpha-Ribazole <=> Cobamide coenzyme. Cobamide coenzyme + GMP <=> Adenosine-GDP-cobinamide + alpha-Ribazole (R05223, EC 2.7.8.26). Catalysed by adenosylcobinamide-GDP ribazoletransferase: B6N60_05175.

Pimeloyl-ACP biosynthesis, BioC-BioH pathway, malonyl-ACP => pimeloyl-ACP (module M00572, partly present):
(1) Malonyl-[acyl-carrier protein] <=> Malonyl-[acp] methyl ester. Reaction R09543.
(2) Malonyl-[acp] methyl ester <=> 3-Ketoglutaryl-[acp] methyl ester. Malonyl-[acp] methyl ester + Malonyl-[acyl-carrier protein] <=> 3-Ketoglutaryl-[acp] methyl ester + CO2 + Acyl-carrier protein (R10115, EC 2.3.1.179). Catalysed by 3-oxoacyl-[acyl-carrier-protein] synthase II: B6N60_01096, B6N60_01388.
(3) 3-Ketoglutaryl-[acp] methyl ester <=> 3-Hydroxyglutaryl-[acp] methyl ester. 3-Ketoglutaryl-[acp] methyl ester + NADPH + H+ <=> 3-Hydroxyglutaryl-[acp] methyl ester + NADP+ (R10116, EC 1.1.1.100). Catalysed by 3-oxoacyl-[acyl-carrier protein] reductase: B6N60_02829.
(4) 3-Hydroxyglutaryl-[acp] methyl ester <=> Enoylglutaryl-[acp] methyl ester. 3-Hydroxyglutaryl-[acp] methyl ester <=> Enoylglutaryl-[acp] methyl ester + H2O (R10117, EC 4.2.1.59). Catalysed by 3-hydroxyacyl-[acyl-carrier-protein] dehydratase: B6N60_03787.
(5) Enoylglutaryl-[acp] methyl ester <=> Glutaryl-[acp] methyl ester. Enoylglutaryl-[acp] methyl ester + NADPH + H+ <=> Glutaryl-[acp] methyl ester + NADP+ (R10118, EC 1.3.1.10). Catalysed by enoyl-[acyl-carrier protein] reductase I: B6N60_05046.
(6) Glutaryl-[acp] methyl ester <=> 3-Ketopimeloyl-[acp] methyl ester. Glutaryl-[acp] methyl ester + Malonyl-[acyl-carrier protein] <=> 3-Ketopimeloyl-[acp] methyl ester + CO2 + Acyl-carrier protein (R10119, EC 2.3.1.179). Catalysed by 3-oxoacyl-[acyl-carrier-protein] synthase II: B6N60_01096, B6N60_01388.
(7) 3-Ketopimeloyl-[acp] methyl ester <=> 3-Hydroxypimeloyl-[acp] methyl ester. 3-Ketopimeloyl-[acp] methyl ester + NADPH + H+ <=> 3-Hydroxypimeloyl-[acp] methyl ester + NADP+ (R10120, EC 1.1.1.100). Catalysed by 3-oxoacyl-[acyl-carrier protein] reductase: B6N60_02829.
(8) 3-Hydroxypimeloyl-[acp] methyl ester <=> Enoylpimeloyl-[acp] methyl ester. 3-Hydroxypimeloyl-[acp] methyl ester <=> Enoylpimeloyl-[acp] methyl ester + H2O (R10121, EC 4.2.1.59). Catalysed by 3-hydroxyacyl-[acyl-carrier-protein] dehydratase: B6N60_03787.
(9) Enoylpimeloyl-[acp] methyl ester <=> Pimeloyl-[acyl-carrier protein] methyl ester. Enoylpimeloyl-[acp] methyl ester + NADPH + H+ <=> Pimeloyl-[acyl-carrier protein] methyl ester + NADP+ (R10122, EC 1.3.1.10). Catalysed by enoyl-[acyl-carrier protein] reductase I: B6N60_05046.
(10) Pimeloyl-[acyl-carrier protein] methyl ester <=> Pimeloyl-[acyl-carrier protein]. Reaction R09725.

De novo pyrimidine biosynthesis, glutamine (+ PRPP) => UMP (module M00051, partly present):
(1) L-Glutamine <=> Carbamoyl phosphate. Reaction R00575 (B6N60_01744, B6N60_01693), as in step 2 of module M00978.
(2) Carbamoyl phosphate <=> N-Carbamoyl-L-aspartate. Carbamoyl phosphate + L-Aspartate <=> Orthophosphate + N-Carbamoyl-L-aspartate (R01397, EC 2.1.3.2). Catalysed by aspartate carbamoyltransferase catalytic subunit: B6N60_00733.
(3) N-Carbamoyl-L-aspartate <=> (S)-Dihydroorotate. (S)-Dihydroorotate + H2O <=> N-Carbamoyl-L-aspartate (R01993, EC 3.5.2.3). Catalysed by dihydroorotase: B6N60_02199, B6N60_04511.
(4) (S)-Dihydroorotate <=> Orotate. (S)-Dihydroorotate + Fumarate <=> Orotate + Succinate (R01867, EC 1.3.98.1). Catalysed by dihydroorotate dehydrogenase (fumarate): B6N60_01082. Alternatively: (S)-Dihydroorotate + Quinone <=> Orotate + Hydroquinone (R01868, EC 1.3.5.2). Catalysed by dihydroorotate dehydrogenase: B6N60_00209.
(5) Orotate + 5-Phospho-alpha-D-ribose 1-diphosphate <=> Orotidine 5'-phosphate. Orotidine 5'-phosphate + Diphosphate <=> Orotate + 5-Phospho-alpha-D-ribose 1-diphosphate (R01870, EC 2.4.2.10). Catalysed by orotate phosphoribosyltransferase: B6N60_03479.
(6) Orotidine 5'-phosphate <=> UMP. Orotidine 5'-phosphate <=> UMP + CO2 (R00965, EC 4.1.1.23). Catalysed by orotidine-5'-phosphate decarboxylase: B6N60_04142.

Shikimate pathway, phosphoenolpyruvate + erythrose-4P => chorismate (module M00022, partly present):
(1) Phosphoenolpyruvate + D-Erythrose 4-phosphate <=> 2-Dehydro-3-deoxy-D-arabino-heptonate 7-phosphate. Phosphoenolpyruvate + D-Erythrose 4-phosphate + H2O <=> 2-Dehydro-3-deoxy-D-arabino-heptonate 7-phosphate + Orthophosphate (R01826, EC 2.5.1.54). Catalysed by 3-deoxy-7-phosphoheptulonate synthase: B6N60_01146; 3-deoxy-7-phosphoheptulonate synthase: B6N60_01056, B6N60_01099.
(2) 2-Dehydro-3-deoxy-D-arabino-heptonate 7-phosphate <=> 3-Dehydroquinate. 2-Dehydro-3-deoxy-D-arabino-heptonate 7-phosphate <=> 3-Dehydroquinate + Orthophosphate (R03083, EC 4.2.3.4). Catalysed by 3-dehydroquinate synthase: B6N60_00970.
(3) 3-Dehydroquinate <=> 3-Dehydroshikimate. 3-Dehydroquinate <=> 3-Dehydroshikimate + H2O (R03084, EC 4.2.1.10). Catalysed by 3-dehydroquinate dehydratase II: B6N60_01656.
(4) 3-Dehydroshikimate <=> Shikimate. Reaction R02413.
(5) Shikimate <=> Shikimate 3-phosphate. ATP + Shikimate <=> ADP + Shikimate 3-phosphate (R02412, EC 2.7.1.71). Catalysed by shikimate kinase: B6N60_04078.
(6) Shikimate 3-phosphate <=> 5-O-(1-Carboxyvinyl)-3-phosphoshikimate. Phosphoenolpyruvate + Shikimate 3-phosphate <=> Orthophosphate + 5-O-(1-Carboxyvinyl)-3-phosphoshikimate (R03460, EC 2.5.1.19). Catalysed by 3-phosphoshikimate 1-carboxyvinyltransferase: B6N60_01928.
(7) 5-O-(1-Carboxyvinyl)-3-phosphoshikimate <=> Chorismate. 5-O-(1-Carboxyvinyl)-3-phosphoshikimate <=> Chorismate + Orthophosphate (R01714, EC 4.2.3.5). Catalysed by chorismate synthase: B6N60_03852.

Thiamine biosynthesis, prokaryotes, AIR (+ DXP/tyrosine) => TMP/TPP (module M00127, partly present):
(1) Sulfur-carrier protein <=> Adenylyl-[sulfur-carrier protein]. Reaction R07459.
(2) Adenylyl-[sulfur-carrier protein] <=> Thiocarboxy-[sulfur-carrier protein]. Reaction R07461.
(3) New starting compound: L-Tyrosine <=> Iminoglycine. Reaction R10246.
(4) 1-Deoxy-D-xylulose 5-phosphate + Iminoglycine + Thiocarboxy-[sulfur-carrier protein] <=> 2-[(2R,5Z)-2-Carboxy-4-methylthiazol-5(2H)-ylidene]ethyl phosphate. 1-Deoxy-D-xylulose 5-phosphate + Iminoglycine + Thiocarboxy-[sulfur-carrier protein] <=> 2-[(2R,5Z)-2-Carboxy-4-methylthiazol-5(2H)-ylidene]ethyl phosphate + Sulfur-carrier protein + 2 H2O (R10247, EC 2.8.1.10). Catalysed by thiazole synthase: B6N60_01379.
(5) 2-[(2R,5Z)-2-Carboxy-4-methylthiazol-5(2H)-ylidene]ethyl phosphate <=> 2-(2-Carboxy-4-methylthiazol-5-yl)ethyl phosphate. Reaction R09977.
(6) New starting compound: Aminoimidazole ribotide <=> 4-Amino-2-methyl-5-(phosphooxymethyl)pyrimidine. Aminoimidazole ribotide + S-Adenosyl-L-methionine <=> 4-Amino-2-methyl-5-(phosphooxymethyl)pyrimidine + 5'-Deoxyadenosine + L-Methionine + Formate + CO (R03472, EC 4.1.99.17). Catalysed by phosphomethylpyrimidine synthase: B6N60_02956.
(7) 4-Amino-2-methyl-5-(phosphooxymethyl)pyrimidine <=> 4-Amino-5-hydroxymethyl-2-methylpyrimidine diphosphate. ATP + 4-Amino-2-methyl-5-(phosphooxymethyl)pyrimidine <=> ADP + 4-Amino-5-hydroxymethyl-2-methylpyrimidine diphosphate (R04509, EC 2.7.4.7). Catalysed by hydroxymethylpyrimidine/phosphomethylpyrimidine kinase: B6N60_04145.
(8) 4-Amino-5-hydroxymethyl-2-methylpyrimidine diphosphate + 2-(2-Carboxy-4-methylthiazol-5-yl)ethyl phosphate <=> Thiamin monophosphate. 4-Amino-5-hydroxymethyl-2-methylpyrimidine diphosphate + 2-(2-Carboxy-4-methylthiazol-5-yl)ethyl phosphate <=> Thiamin monophosphate + Diphosphate + CO2 (R10712, EC 2.5.1.3). Catalysed by thiamine-phosphate pyrophosphorylase: B6N60_02048.
(9) Thiamin monophosphate <=> Thiamin diphosphate. ATP + Thiamin monophosphate <=> ADP + Thiamin diphosphate (R00617, EC 2.7.4.16). Catalysed by thiamine-monophosphate kinase: B6N60_04276.

Deoxyribonucleotide biosynthesis, ADP/GDP/CDP/UDP => dATP/dGTP/dCTP/dUTP (module M00053, partly present):
(1) ADP <=> dADP. Reaction R02017.
(2) dADP <=> dATP. ATP + dADP <=> ADP + dATP (R01137, EC 2.7.4.6). Catalysed by nucleoside-diphosphate kinase: B6N60_04417.
(3) New starting compound: GDP <=> dGDP. Reaction R02019.
(4) dGDP <=> dGTP. ATP + dGDP <=> ADP + dGTP (R01857, EC 2.7.4.6). Catalysed by nucleoside-diphosphate kinase: B6N60_04417.
(5) New starting compound: CDP <=> dCDP. Reaction R02024.
(6) dCDP <=> dCTP. ATP + dCDP <=> ADP + dCTP (R02326, EC 2.7.4.6). Catalysed by nucleoside-diphosphate kinase: B6N60_04417.
(7) New starting compound: UDP <=> dUDP. Reaction R02018.
(8) dUDP <=> dUTP. ATP + dUDP <=> ADP + dUTP (R02331, EC 2.7.4.6). Catalysed by nucleoside-diphosphate kinase: B6N60_04417.

Pantothenate biosynthesis, valine/L-aspartate => pantothenate (module M00119, partly present):
(1) L-Valine <=> 3-Methyl-2-oxobutanoic acid. Reaction R01214.
(2) 3-Methyl-2-oxobutanoic acid <=> 2-Dehydropantoate. 5,10-Methylenetetrahydrofolate + 3-Methyl-2-oxobutanoic acid + H2O <=> Tetrahydrofolate + 2-Dehydropantoate (R01226, EC 2.1.2.11). Catalysed by 3-methyl-2-oxobutanoate hydroxymethyltransferase: B6N60_01141.
(3) 2-Dehydropantoate <=> (R)-Pantoate. (R)-Pantoate + NADP+ <=> 2-Dehydropantoate + NADPH + H+ (R02472, EC 1.1.1.169). Catalysed by 2-dehydropantoate 2-reductase: B6N60_02589.
(4) New starting compound: L-Aspartate <=> beta-Alanine. L-Aspartate <=> beta-Alanine + CO2 (R00489, EC 4.1.1.11). Catalysed by aspartate 1-decarboxylase: B6N60_03288.
(5) (R)-Pantoate + beta-Alanine <=> Pantothenate. ATP + (R)-Pantoate + beta-Alanine <=> AMP + Diphosphate + Pantothenate (R02473, EC 6.3.2.1). Catalysed by pantoate ligase / CMP/dCMP kinase: B6N60_03900.

Pyrimidine deoxyribonucleotide biosynthesis, UDP => dTTP (module M00938, partly present):
(1) UDP <=> dUDP. Reaction R02018.
(2) dUDP <=> dUTP. Reaction R02331 (B6N60_04417), as in step 8 of module M00053.
(3) dUTP <=> dUMP. Reaction R02100.
(4) dUMP <=> dTMP. dUMP + 5,10-Methylenetetrahydrofolate <=> Dihydrofolate + dTMP (R02101, EC 2.1.1.45). Catalysed by thymidylate synthase: B6N60_04038.
(5) dTMP <=> dTDP. ATP + dTMP <=> ADP + dTDP (R02094, EC 2.7.4.9). Catalysed by dTMP kinase: B6N60_04641.
(6) dTDP <=> dTTP. ATP + dTDP <=> ADP + dTTP (R02093, EC 2.7.4.6). Catalysed by nucleoside-diphosphate kinase: B6N60_04417.

Adenine ribonucleotide degradation, AMP => Urate (module M00958, partly present):
(1) AMP <=> IMP. Reaction R00181.
(2) IMP <=> Inosine. IMP + H2O <=> Inosine + Orthophosphate (R01126, EC 3.1.3.5). Catalysed by 5'/3'-nucleotidase: B6N60_00193, B6N60_03333.
(3) From the substrate of step 1: AMP <=> Adenosine. AMP + H2O <=> Adenosine + Orthophosphate (R00183, EC 3.1.3.5). Catalysed by 5'/3'-nucleotidase: B6N60_00193, B6N60_03333.
(4) Adenosine <=> Inosine. Adenosine + H2O <=> Inosine + Ammonia (R01560, EC 3.5.4.4). Catalysed by adenosine deaminase: B6N60_02888; purine-nucleoside/S-methyl-5'-thioadenosine phosphorylase / adenosine deaminase: B6N60_01172.
(5) Inosine <=> Hypoxanthine. Inosine + Orthophosphate <=> Hypoxanthine + alpha-D-Ribose 1-phosphate (R01863, EC 2.4.2.1). Catalysed by purine-nucleoside/S-methyl-5'-thioadenosine phosphorylase / adenosine deaminase: B6N60_01172.
(6) Hypoxanthine <=> Xanthine. Reaction R01768 or R01769.
(7) Xanthine <=> Urate. Reaction R02103 or R02107.

Phenylalanine biosynthesis, chorismate => phenylpyruvate => phenylalanine (module M00024, partly present):
(1) Chorismate <=> Prephenate (R01715, EC 5.4.99.5). Catalysed by chorismate mutase: B6N60_05211.
(2) Prephenate <=> Phenylpyruvate. Prephenate <=> Phenylpyruvate + H2O + CO2 (R01373, EC 4.2.1.51). Catalysed by prephenate dehydratase: B6N60_05135.
(3) Phenylpyruvate <=> L-Phenylalanine. L-Phenylalanine + 2-Oxoglutarate <=> Phenylpyruvate + L-Glutamate (R00694, EC 2.6.1.1, 2.6.1.9). Catalysed by aspartate aminotransferase: B6N60_01179; histidinol-phosphate aminotransferase: B6N60_00801, B6N60_03069.

C1-unit interconversion, prokaryotes (module M00140, partly present):
(1) Tetrahydrofolate <=> 5,10-Methylenetetrahydrofolate. Reaction R00945 (B6N60_01835), as in step 6 of module M00532.
(2) 5,10-Methylenetetrahydrofolate <=> 5,10-Methenyltetrahydrofolate. 5,10-Methylenetetrahydrofolate + NADP+ <=> 5,10-Methenyltetrahydrofolate + NADPH (R01220, EC 1.5.1.5). Catalysed by methylenetetrahydrofolate dehydrogenase (NADP+) / methenyltetrahydrofolate cyclohydrolase: B6N60_01902.
(3) 5,10-Methenyltetrahydrofolate <=> 10-Formyltetrahydrofolate. 5,10-Methenyltetrahydrofolate + H2O <=> 10-Formyltetrahydrofolate + H+ (R01655, EC 3.5.4.9). Catalysed by methylenetetrahydrofolate dehydrogenase (NADP+) / methenyltetrahydrofolate cyclohydrolase: B6N60_01902.
(4) 10-Formyltetrahydrofolate <=> Tetrahydrofolate. Reaction R00943.

Isoleucine biosynthesis, pyruvate => 2-oxobutanoate (module M00535, partly present):
(1) Pyruvate <=> (R)-2-Methylmalate. Reaction R07399.
(2) (R)-2-Methylmalate <=> 2-Methylmaleate. (R)-2-Methylmalate <=> 2-Methylmaleate + H2O (R03896, EC 4.2.1.35). Catalysed by 3-isopropylmalate/(R)-2-methylmalate dehydratase large subunit: B6N60_02760; 3-isopropylmalate/(R)-2-methylmalate dehydratase small subunit: B6N60_02761.
(3) 2-Methylmaleate <=> D-erythro-3-Methylmalate. 2-Methylmaleate + H2O <=> D-erythro-3-Methylmalate (R03898, EC 4.2.1.35). Catalysed by 3-isopropylmalate/(R)-2-methylmalate dehydratase large subunit: B6N60_02760; 3-isopropylmalate/(R)-2-methylmalate dehydratase small subunit: B6N60_02761.
(4) D-erythro-3-Methylmalate <=> 2-Oxobutanoate. 2-Oxobutanoate + CO2 + NADH + H+ <=> D-erythro-3-Methylmalate + NAD+ (R00994, EC 1.1.1.85). Catalysed by 3-isopropylmalate dehydrogenase: B6N60_00965.

Thiamine salvage pathway, HMP/HET => TMP (module M00899, partly present):
(1) 5-(2-Hydroxyethyl)-4-methylthiazole <=> 4-Methyl-5-(2-phosphooxyethyl)thiazole. Reaction R04448.
(2) New starting compound: 4-Amino-5-hydroxymethyl-2-methylpyrimidine <=> 4-Amino-2-methyl-5-(phosphooxymethyl)pyrimidine. ATP + 4-Amino-5-hydroxymethyl-2-methylpyrimidine <=> ADP + 4-Amino-2-methyl-5-(phosphooxymethyl)pyrimidine (R03471, EC 2.7.1.49). Catalysed by hydroxymethylpyrimidine/phosphomethylpyrimidine kinase: B6N60_04145.
(3) 4-Amino-2-methyl-5-(phosphooxymethyl)pyrimidine <=> 4-Amino-5-hydroxymethyl-2-methylpyrimidine diphosphate. Reaction R04509 (B6N60_04145), as in step 7 of module M00127.
(4) 4-Amino-5-hydroxymethyl-2-methylpyrimidine diphosphate + 4-Methyl-5-(2-phosphooxyethyl)thiazole <=> Thiamin monophosphate. 4-Amino-5-hydroxymethyl-2-methylpyrimidine diphosphate + 4-Methyl-5-(2-phosphooxyethyl)thiazole <=> Diphosphate + Thiamin monophosphate (R03223, EC 2.5.1.3). Catalysed by thiamine-phosphate pyrophosphorylase: B6N60_02048.

Galactose degradation, Leloir pathway, galactose => alpha-D-glucose-1P (module M00632, partly present):
(1) D-Galactose <=> alpha-D-Galactose. Reaction R10619.
(2) alpha-D-Galactose <=> alpha-D-Galactose 1-phosphate. ATP + alpha-D-Galactose <=> ADP + alpha-D-Galactose 1-phosphate (R01092, EC 2.7.1.6). Catalysed by galactokinase: B6N60_00868, B6N60_01439.
(3) alpha-D-Galactose 1-phosphate + UDP-glucose <=> UDP-alpha-D-galactose + D-Glucose 1-phosphate. Reaction R00955.
(4) UDP-alpha-D-galactose <=> UDP-glucose. UDP-glucose <=> UDP-alpha-D-galactose (R00291, EC 5.1.3.2). Catalysed by UDP-glucose 4-epimerase: B6N60_01117, B6N60_04126.

Triacylglycerol biosynthesis (module M00089, partly present):
(1) sn-Glycerol 3-phosphate <=> 1-Acyl-sn-glycerol 3-phosphate. Reaction R00851.
(2) 1-Acyl-sn-glycerol 3-phosphate <=> Phosphatidate. Phosphatidate + CoA <=> 1-Acyl-sn-glycerol 3-phosphate + Acyl-CoA (R02241, EC 2.3.1.51). Catalysed by 1-acyl-sn-glycerol-3-phosphate acyltransferase: B6N60_00576.
(3) Phosphatidate <=> 1,2-Diacyl-sn-glycerol. Reaction R02239.
(4) 1,2-Diacyl-sn-glycerol <=> Triacylglycerol. Triacylglycerol + CoA <=> 1,2-Diacyl-sn-glycerol + Acyl-CoA (R02251, EC 2.3.1.20). Catalysed by diacylglycerol/phytol O-acyltransferase: B6N60_02572.

Guanine ribonucleotide degradation, GMP => Urate (module M00959, partly present):
(1) GMP <=> Guanosine. GMP + H2O <=> Guanosine + Orthophosphate (R01227, EC 3.1.3.5). Catalysed by 5'/3'-nucleotidase: B6N60_00193, B6N60_03333.
(2) Guanosine <=> Guanine. Guanosine + Orthophosphate <=> Guanine + alpha-D-Ribose 1-phosphate (R02147, EC 2.4.2.1). Catalysed by purine-nucleoside/S-methyl-5'-thioadenosine phosphorylase / adenosine deaminase: B6N60_01172.
(3) Guanine <=> Xanthine. Reaction R01676.
(4) Xanthine <=> Urate. Reaction R02103 or R02107.

UDP-Xyl/L-Ara biosynthesis, UDP-Glc => UDP-Xyl => UDP-L-Ala (module M00997, partly present):
(1) UDP-glucose <=> UDP-glucuronate. UDP-glucose + H2O + 2 NAD+ <=> UDP-glucuronate + 2 NADH + 2 H+ (R00286, EC 1.1.1.22). Catalysed by UDPglucose 6-dehydrogenase: B6N60_01797.
(2) UDP-glucuronate <=> UDP-D-xylose. UDP-glucuronate <=> UDP-D-xylose + CO2 (R01384, EC 4.1.1.35). Catalysed by UDP-glucuronate decarboxylase: B6N60_01796.
(3) UDP-D-xylose <=> UDP-L-arabinose. Reaction R01473.

Further reactions:
  3-Oxopropanoate <=> 3-Hydroxypropanoate. 3-Hydroxypropanoate + NADP+ <=> 3-Oxopropanoate + NADPH + H+ (R09289, EC 1.1.1.-). Catalysed by 3-hydroxy acid dehydrogenase / malonic semialdehyde reductase: B6N60_01313.
  trans,trans-Farnesyl diphosphate <=> Presqualene diphosphate. 2 trans,trans-Farnesyl diphosphate <=> Diphosphate + Presqualene diphosphate (R00702, EC 2.5.1.21). Catalysed by farnesyl-diphosphate farnesyltransferase: B6N60_00366.
  Presqualene diphosphate <=> Squalene. Presqualene diphosphate + NADPH + H+ <=> Diphosphate + Squalene + NADP+ (R02872, EC 2.5.1.21). Catalysed by farnesyl-diphosphate farnesyltransferase: B6N60_00366.
  2-Hydroxymuconate <=> gamma-Oxalocrotonate (R03966, EC 5.3.2.6). Catalysed by 4-oxalocrotonate tautomerase: B6N60_02020.
  2-Hydroxy-5-methyl-cis,cis-muconate <=> 2-Oxo-5-methyl-cis-muconate (R05389, EC 5.3.2.6). Catalysed by 4-oxalocrotonate tautomerase: B6N60_02020.
  2-Oxoglutarate + Acetyl-CoA <=> (R)-2-Hydroxybutane-1,2,4-tricarboxylate. Acetyl-CoA + H2O + 2-Oxoglutarate <=> (R)-2-Hydroxybutane-1,2,4-tricarboxylate + CoA (R00271, EC 2.3.3.14). Catalysed by homocitrate synthase NifV: B6N60_04441.
  2-Oxoglutarate <=> L-Glutamate. L-Glutamate + NADP+ + H2O <=> 2-Oxoglutarate + Ammonia + NADPH + H+ (R00248, EC 1.4.1.3). Catalysed by glutamate dehydrogenase (NAD(P)+): B6N60_01262.
  trans-Anhydromevalonate 5-phosphate <=> Isopentenyl phosphate. trans-Anhydromevalonate 5-phosphate <=> Isopentenyl phosphate + CO2 (R12895, EC 4.1.1.126). Catalysed by flavin prenyltransferase: B6N60_04073.
  Dolichyl phosphate D-mannose + [Protein]-L-serine <=> (Man)1 (Ser/Thr)1. Dolichyl phosphate D-mannose + [Protein]-L-serine <=> Dolichyl phosphate + G13027 (R07620, EC 2.4.1.109). Catalysed by dolichyl-phosphate-mannose-protein mannosyltransferase: B6N60_01860.
  5-Oxopentanoate <=> Glutarate. 5-Oxopentanoate + NAD+ + H2O <=> Glutarate + NADH + H+ (R02401, EC 1.2.1.20). Catalysed by succinate-semialdehyde dehydrogenase / glutarate-semialdehyde dehydrogenase: B6N60_04014.
  (S)-2-Hydroxyglutarate <=> 2-Oxoglutarate. (S)-2-Hydroxyglutarate + Quinone <=> 2-Oxoglutarate + Hydroquinone (R12217, EC 1.1.5.13). Catalysed by (S)-2-hydroxyglutarate dehydrogenase: B6N60_02298.
  UDP-N-acetyl-alpha-D-glucosamine <=> UDP-3-O-(3-hydroxytetradecanoyl)-N-acetylglucosamine. (3R)-3-Hydroxytetradecanoyl-[acyl-carrier protein] + UDP-N-acetyl-alpha-D-glucosamine <=> Acyl-carrier protein + UDP-3-O-(3-hydroxytetradecanoyl)-N-acetylglucosamine (R04567, EC 2.3.1.129). Catalysed by UDP-N-acetylglucosamine acyltransferase: B6N60_03789.
  UDP-3-O-(3-hydroxytetradecanoyl)-N-acetylglucosamine <=> UDP-3-O-(3-hydroxytetradecanoyl)-D-glucosamine. UDP-3-O-(3-hydroxytetradecanoyl)-N-acetylglucosamine + H2O <=> UDP-3-O-(3-hydroxytetradecanoyl)-D-glucosamine + Acetate (R04587, EC 3.5.1.108). Catalysed by UDP-3-O-[3-hydroxymyristoyl] N-acetylglucosamine deacetylase: B6N60_03786.
  UDP-3-O-(3-hydroxytetradecanoyl)-D-glucosamine <=> UDP-2,3-bis(3-hydroxytetradecanoyl)glucosamine. UDP-3-O-(3-hydroxytetradecanoyl)-D-glucosamine + (3R)-3-Hydroxytetradecanoyl-[acyl-carrier protein] <=> UDP-2,3-bis(3-hydroxytetradecanoyl)glucosamine + Acyl-carrier protein (R04550, EC 2.3.1.191). Catalysed by UDP-3-O-[3-hydroxymyristoyl] glucosamine N-acyltransferase: B6N60_01636.
  UDP-2,3-bis(3-hydroxytetradecanoyl)glucosamine + Lipid X <=> Lipid A disaccharide. UDP-2,3-bis(3-hydroxytetradecanoyl)glucosamine + Lipid X <=> UDP + Lipid A disaccharide (R04606, EC 2.4.1.182). Catalysed by lipid-A-disaccharide synthase: B6N60_03790.
